Pentose phosphate pathway in Polynucleobacter necessarius STIR1
Subsystem of KBase model GCF_000019745.1, a genome-scale metabolic model of Polynucleobacter necessarius STIR1. It holds 5 reactions and 5 genes.
The model file names no subsystems; reactions are grouped by the subsystem or pathway that their identifiers have in BiGG, VMH, KEGG or MetaCyc, so a group may be only a fragment of its pathway.

1. sedoheptulose-7-phosphate:D-glyceraldehyde-3-phosphate glyceronetransferase, EC 2.2.1.2
   Glyceraldehyde3-phosphate + Sedoheptulose7-phosphate <-> D-fructose-6-phosphate + D-Erythrose4-phosphate  (cytosol)
   Genes: PNEC_RS03220

2. Sedoheptulose-7-phosphate:D-glyceraldehyde-3-phosphate glycolaldehyde transferase, EC 2.2.1.1
   Glyceraldehyde3-phosphate + Sedoheptulose7-phosphate <-> ribose-5-phosphate + D-Xylulose5-phosphate  (cytosol)
   Genes: PNEC_RS01260

3. D-ribose-5-phosphate aldose-ketose-isomerase, EC 5.3.1.6
   ribose-5-phosphate <-> D-Ribulose5-phosphate  (cytosol)
   Genes: PNEC_RS03225

4. D-Ribulose-5-phosphate 3-epimerase, EC 5.1.3.1
   D-Ribulose5-phosphate <-> D-Xylulose5-phosphate  (cytosol)
   Genes: PNEC_RS00845

5. ATP:D-ribose-5-phosphate diphosphotransferase, EC 2.7.6.1
   ATP + ribose-5-phosphate <-> AMP + H+ + PRPP  (cytosol)
   Genes: PNEC_RS07635

Genes: PNEC_RS03225, PNEC_RS00845, PNEC_RS03220, PNEC_RS07635, PNEC_RS01260